Riboflavin metabolism in an organism or community that the file does not name
Subsystem of bin40.fa_assembly.RAST.mdl (vicru93/Community-scale-metabolic-modelling-in-AD), a genome-scale metabolic model of an organism or community that the file does not name. It holds 9 reactions and 7 genes.
The model file names no subsystems; reactions are grouped by the subsystem or pathway that their identifiers have in BiGG, VMH, KEGG or MetaCyc, so a group may be only a fragment of its pathway.

1. D-ribulose 5-phosphate formate-lyase (L-3,4-dihydroxybutan-2-one 4-phosphate-forming), EC 4.1.99.12
   D-Ribulose5-phosphate => Formate + H+ + 3-4-dihydroxy-2-butanone4-phosphate  (cytosol)
   Genes: bin40.fa_assembly.RAST.CDS.2669

2. 5-amino-6-(D-ribitylamino)uracil butanedionetransferase, EC 2.5.1.78
   4--1-D-Ribitylamino-5-aminouracil + 3-4-dihydroxy-2-butanone4-phosphate => 2 H2O + Phosphate + H+ + 6-7-Dimethyl-8--1-D-ribityllumazine  (cytosol)
   Genes: bin40.fa_assembly.RAST.CDS.2670_mRNA and bin40.fa_assembly.RAST.CDS.2670

3. 6,7-Dimethyl-8-(1-D-ribityl)lumazine:6,7-dimethyl-8-(1-D-ribityl)lumazine 2,3-butanediyltransferase, EC 2.5.1.9
   H+ + 2 6-7-Dimethyl-8--1-D-ribityllumazine => Riboflavin + 4--1-D-Ribitylamino-5-aminouracil  (cytosol)
   Genes: bin40.fa_assembly.RAST.CDS.2674_mRNA and bin40.fa_assembly.RAST.CDS.2674

4. ATP:riboflavin 5'-phosphotransferase, EC 2.7.1.26
   ATP + Riboflavin <=> ADP + FMN + H+  (cytosol)
   Genes: bin40.fa_assembly.RAST.CDS.2076

5. ATP:FMN adenylyltransferase, EC 2.7.7.2
   ATP + FMN => PPi + FAD  (cytosol)
   Genes: bin40.fa_assembly.RAST.CDS.2076

6. GTP 7,8-8,9-dihydrolase (diphosphate-forming), EC 3.5.4.25
   3 H2O + GTP => PPi + Formate + 3 H+ + 2,5-Diamino-6-(5'-phosphoribosylamino)-4-pyrimidineone  (cytosol)
   Genes: bin40.fa_assembly.RAST.CDS.2669

7. 2,5-Diamino-6-hydroxy-4-(5-phosphoribosylamino)-pyrimidine 2-aminohydrolase, EC 3.5.4.26
   H2O + H+ + 2,5-Diamino-6-(5'-phosphoribosylamino)-4-pyrimidineone => NH3 + 5-Amino-6--5-phosphoribosylaminouracil  (cytosol)
   Genes: bin40.fa_assembly.RAST.CDS.2673

8. 5-amino-6-(5-phosphoribitylamino)uracil:NADP+ 1'-oxidoreductase, EC 1.1.1.193
   NADP + 5-Amino-6--5-phosphoribitylaminouracil <=> NADPH + H+ + 5-Amino-6--5-phosphoribosylaminouracil  (cytosol)
   Genes: bin40.fa_assembly.RAST.CDS.2673

9. 2,5-diamino-6-ribitylamino-4(3H)-pyrimidinone 5'-phosphate deaminase, EC 3.5.4.-
   H2O + H+ + 2,5-diamino-6-ribitylamino-4(3H)-pyrimidinone 5'-phosphate => NH3 + 5-Amino-6--5-phosphoribitylaminouracil  (cytosol)
   Genes: bin40.fa_assembly.RAST.CDS.2673